Pyruvate metabolism in Yarrowia lipolytica
Subsystem of v4.1.2 (Halion1/dFBA-Y.lipo), a genome-scale metabolic model of Yarrowia lipolytica. It holds 50 reactions and 47 genes.

1. (S)-lactate:ferricytochrome-c 2-oxidoreductase (y000004), EC 1.1.2.3
   (S)-lactate [cytoplasm] + 2 ferricytochrome c [mitochondrion] -> 2 ferrocytochrome c [mitochondrion] + pyruvate [cytoplasm]
   Genes: YALI0E21307g and YALI0D09273g
   Note: Reaction included due to orthology and bidirectional BLAST with S. cerevisiae gene, added by getModelFromHomology, manual curated grRules

2. pyruvate carboxylase (y000958), EC 6.4.1.1
   ATP + bicarbonate + pyruvate -> ADP + H+ + oxaloacetate + phosphate  (cytoplasm)
   Genes: YALI0C24101g or YALI0E07271g
   Note: Reaction included due to bidirectional BLAST with S. cerevisiae gene, added by getModelFromHomology

3. malate dehydrogenase, cytoplasmic (y000714), EC 1.1.1.37
   (S)-malate + NAD <-> H+ + NADH + oxaloacetate  (cytoplasm)
   Genes: YALI0E14190g
   Evidence: PMID 11914276
   Note: Reaction included due to bidirectional BLAST with S. cerevisiae gene, added by getModelFromHomology

4. phosphoenolpyruvate carboxykinase (y000884), EC 4.1.1.49
   ATP + oxaloacetate -> ADP + CO2 + phosphoenolpyruvate  (cytoplasm)
   Genes: YALI0C16995g
   Note: Reaction included due to orthology and bidirectional BLAST with S. cerevisiae gene, added by getModelFromHomology

5. pyruvate kinase (y000962), EC 2.7.1.40
   ADP + H+ + phosphoenolpyruvate -> ATP + pyruvate  (cytoplasm)
   Genes: YALI0F09185g
   Evidence: PMID 6185493
   Note: Reaction included due to orthology and bidirectional BLAST with S. cerevisiae gene, added by getModelFromHomology

6. acetyl-CoA synthetase nuclear (y000114), EC 6.2.1.1
   ATP + CoA + acetate -> acetyl-CoA + AMP + diphosphate  (nucleus)
   Genes: YALI0F05962g
   Evidence: PMID 16857587
   Note: Reaction included due to bidirectional BLAST with S. cerevisiae gene, added by getModelFromHomology

7. homocitrate synthase (y000543), EC 2.3.3.14
   2-oxoglutarate + acetyl-CoA + H2O -> CoA + H+ + homocitrate  (nucleus)
   Genes: YALI0F31075g
   Note: Reaction included due to orthology and bidirectional BLAST with S. cerevisiae gene, added by getModelFromHomology

8. aldehyde dehydrogenase (acetylaldehyde, NAD) (y000174), EC 1.2.1.5
   acetaldehyde + H2O + NAD -> acetate + 2 H+ + NADH  (mitochondrion)
   Genes: YALI0C03025g or YALI0D07942g or YALI0E00264g or YALI0F04444g
   Evidence: PMID 15256563
   Note: Reaction included due to orthology with S. cerevisiae gene, added by getModelFromHomology

9. acetyl-CoA synthetase (y000113), EC 6.2.1.1
   acetate + ATP + CoA -> acetyl-CoA + AMP + diphosphate  (mitochondrion)
   Genes: YALI0F05962g
   Note: Reaction included due to bidirectional BLAST with S. cerevisiae gene, added by getModelFromHomology

10. 2-isopropylmalate synthase (y000025), EC 2.3.3.13
   3-methyl-2-oxobutanoate + acetyl-CoA + H2O -> CoA + H+ + 2-isopropylmalate  (mitochondrion)
   Genes: YALI0B07447g
   Evidence: PMID 6090272
   Note: Reaction included due to bidirectional BLAST with S. cerevisiae gene, added by getModelFromHomology

11. acetyl-CoA C-acetyltransferase (y000104), EC 2.3.1.9
   2 acetyl-CoA -> acetoacetyl-CoA + CoA  (mitochondrion)
   Genes: YALI0B08536g or YALI0E11099g

12. acetyl-Coa carboxylase (y000108), EC 6.3.4.14, 6.4.1.2
   acetyl-CoA + ATP + bicarbonate -> ADP + H+ + phosphate + malonyl-CoA  (mitochondrion)
   Genes: YALI0C11407g
   Evidence: PMID 14761959
   Note: Reaction included due to bidirectional BLAST with S. cerevisiae gene, added by getModelFromHomology

13. acetyl-CoA hydrolase (y000111), EC 3.1.2.1
   acetyl-CoA + H2O -> acetate + CoA + H+  (mitochondrion)
   Genes: YALI0E30965g
   Note: Reaction included due to orthology and bidirectional BLAST with S. cerevisiae gene, added by getModelFromHomology

14. succinyl-CoA:acetate CoA transferase (y004039), EC 3.1.2.1
   acetate + succinyl-CoA <-> acetyl-CoA + succinate  (mitochondrion)
   Genes: YALI0E30965g
   Evidence: PMID 19298859
   Note: Reaction included due to orthology and bidirectional BLAST with S. cerevisiae gene, added by getModelFromHomology

15. homocitrate synthase (y001838), EC 2.3.3.14
   2-oxoglutarate + acetyl-CoA + H2O -> CoA + H+ + homocitrate  (mitochondrion)
   Genes: YALI0F31075g
   Note: Reaction included due to orthology and bidirectional BLAST with S. cerevisiae gene, added by getModelFromHomology

16. aldehyde dehydrogenase (acetylaldehyde, NADP) (y000175), EC 1.2.1.5
   acetaldehyde + H2O + NADP(+) -> acetate + 2 H+ + NADPH  (mitochondrion)
   Genes: YALI0C03025g or YALI0D07942g or YALI0E00264g or YALI0F04444g
   Evidence: PMID 15256563
   Note: Reaction included due to orthology with S. cerevisiae gene, added by getModelFromHomology

17. aldehyde dehydrogenase (indole-3-acetaldehyde, NAD) (y000176), EC 1.2.1.5
   H2O + indol-3-ylacetaldehyde + NAD -> 2 H+ + indole-3-acetate + NADH  (mitochondrion)
   Genes: YALI0C03025g or YALI0D07942g or YALI0E00264g or YALI0F04444g
   Note: Reaction included due to orthology with S. cerevisiae gene, added by getModelFromHomology

18. aldehyde dehydrogenase (indole-3-acetaldehyde, NADP) (y000178), EC 1.2.1.5
   H2O + indol-3-ylacetaldehyde + NADP(+) -> 2 H+ + indole-3-acetate + NADPH  (mitochondrion)
   Genes: YALI0C03025g or YALI0D07942g or YALI0E00264g or YALI0F04444g
   Evidence: PMID 9675847
   Note: Reaction included due to orthology with S. cerevisiae gene, added by getModelFromHomology

19. Aminobutyraldehyde dehydrogenase (y000201), EC 1.2.1.5
   4-aminobutanal + H2O + NAD -> gamma-aminobutyrate + 2 H+ + NADH  (mitochondrion)
   Genes: YALI0C03025g or YALI0D07942g or YALI0E00264g or YALI0F04444g

20. fumarase (y000451), EC 4.2.1.2
   fumarate + H2O <-> (S)-malate  (mitochondrion)
   Genes: YALI0C06776g
   Evidence: PMID 9627400
   Note: Reaction included due to orthology and bidirectional BLAST with S. cerevisiae gene, added by getModelFromHomology

21. malate dehydrogenase (y000713), EC 1.1.1.37
   (S)-malate + NAD <-> H+ + NADH + oxaloacetate  (mitochondrion)
   Genes: YALI0D16753g or YALI0E14190g
   Evidence: PMID 9175438

22. malic enzyme (NAD) (y000718), EC 1.1.1.38
   (S)-malate + NAD -> CO2 + NADH + pyruvate  (mitochondrion)
   Genes: YALI0E18634g
   Evidence: PMID 9603875, 15491864, 22851014
   Note: Reaction included due to orthology and bidirectional BLAST with S. cerevisiae gene, added by getModelFromHomology

23. pyruvate dehydrogenase (y000961), EC 1.2.4.1, 1.8.1.4, 2.3.1.12
   CoA + NAD + pyruvate -> acetyl-CoA + CO2 + NADH  (mitochondrion)
   Genes: YALI0E27005g and YALI0F20702g and YALI0D20768g and YALI0B09845g and YALI0D23683g
   Evidence: PMID 8433986
   Note: Reaction included due to orthology and bidirectional BLAST with S. cerevisiae gene, added by getModelFromHomology, manual curated grRules

24. malic enzyme (NADP) (y000719), EC 1.1.1.38
   (S)-malate + NADP(+) -> CO2 + NADPH + pyruvate  (mitochondrion)
   Genes: YALI0E18634g
   Evidence: PMID 9603875, 15491864, 22851014
   Note: Reaction included due to orthology and bidirectional BLAST with S. cerevisiae gene, added by getModelFromHomology

25. fumarase, cytoplasmic (y000452), EC 4.2.1.2
   fumarate + H2O <-> (S)-malate  (cytoplasm)
   Genes: YALI0C06776g
   Evidence: PMID 11585823, 20231875
   Note: Reaction included due to orthology and bidirectional BLAST with S. cerevisiae gene, added by getModelFromHomology

26. glycine cleavage system (y000501), EC 1.4.4.2, 1.8.1.4, 2.1.2.10
   L-glycine + NAD + THF -> 5,10-methylenetetrahydrofolate + ammonium + CO2 + NADH  (mitochondrion)
   Genes: YALI0E00242g and YALI0F02849g and YALI0D20768g and YALI0A09856g
   Note: Reaction included due to orthology and bidirectional BLAST with S. cerevisiae gene, added by getModelFromHomology, manual curated grRules

27. hydroxyacylglutathione hydrolase (y000554), EC 3.1.2.6
   (R)-S-lactoylglutathione + H2O -> (R)-lactate + glutathione + H+  (mitochondrion)
   Genes: YALI0D06974g
   Note: Reaction included due to orthology and bidirectional BLAST with S. cerevisiae gene, added by getModelFromHomology

28. (R)-lactate:ferricytochrome-c 2-oxidoreductase (y000002), EC 1.1.2.4, 1.1.99.-
   (R)-lactate + 2 ferricytochrome c -> 2 ferrocytochrome c + pyruvate  (mitochondrion)
   Genes: (YALI0C06446g and YALI0D09273g) or (YALI0E03212g and YALI0D09273g)
   Note: Reaction included due to orthology and bidirectional BLAST with S. cerevisiae gene, added by getModelFromHomology, manual curated grRules

29. L-lactaldehyde:NADP+ 1-oxidoreductase (y000688), EC 1.1.1.-, 1.1.1.21, 1.1.1.265, 1.1.1.283
   H+ + methylglyoxal + NADPH -> (S)-lactaldehyde + NADP(+)  (cytoplasm)
   Genes: YALI0B08052g or YALI0C20251g or YALI0D07062g or YALI0D07634g or YALI0D08778g or YALI0D11616g or YALI0D12386g or YALI0F09097g or YALI0F24937g
   Evidence: PMID 12722185

30. aldehyde dehydrogenase (acetaldehyde, NADP) (y000173), EC 1.2.1.4
   acetaldehyde + H2O + NADP(+) -> acetate + 2 H+ + NADPH  (cytoplasm)
   Genes: YALI0C03025g or YALI0D07942g or YALI0E00264g or YALI0F04444g
   Evidence: PMID 15256563
   Note: Reaction included due to orthology with S. cerevisiae gene, added by getModelFromHomology

31. acetyl-CoA synthetase (y000112), EC 6.2.1.1
   acetate + ATP + CoA -> acetyl-CoA + AMP + diphosphate  (cytoplasm)
   Genes: YALI0F05962g
   Evidence: PMID 8910545
   Note: Reaction included due to bidirectional BLAST with S. cerevisiae gene, added by getModelFromHomology

32. 2-isopropylmalate synthase (y000024), EC 2.3.3.13
   3-methyl-2-oxobutanoate + acetyl-CoA + H2O -> 2-isopropylmalate + CoA + H+  (cytoplasm)
   Genes: YALI0B07447g
   Evidence: PMID 6090272
   Note: Reaction included due to bidirectional BLAST with S. cerevisiae gene, added by getModelFromHomology

33. acetyl-CoA C-acetyltransferase (y000103), EC 2.3.1.9
   2 acetyl-CoA -> acetoacetyl-CoA + CoA  (cytoplasm)
   Genes: YALI0B08536g or YALI0E11099g

34. acetyl-CoA carboxylase, reaction (y000109), EC 6.3.4.14
   acetyl-CoA + ATP + bicarbonate -> ADP + H+ + malonyl-CoA + phosphate  (cytoplasm)
   Genes: YALI0E30591g and YALI0C11407g
   Note: Reaction included due to orthology and bidirectional BLAST with S. cerevisiae gene, added by getModelFromHomology

35. malate synthase (y000716), EC 2.3.3.9
   acetyl-CoA + glyoxylate + H2O -> (S)-malate + CoA + H+  (cytoplasm)
   Genes: YALI0D19140g or YALI0E15708g

36. aldehyde dehydrogenase (indole-3-acetaldehyde, NADP) (y000177), EC 1.2.1.4
   H2O + indol-3-ylacetaldehyde + NADP(+) -> 2 H+ + indole-3-acetate + NADPH  (cytoplasm)
   Genes: YALI0C03025g or YALI0D07942g or YALI0E00264g or YALI0F04444g
   Note: Reaction included due to orthology with S. cerevisiae gene, added by getModelFromHomology

37. malate synthase (y000717), EC 2.3.3.9
   acetyl-CoA + glyoxylate + H2O -> (S)-malate + CoA + H+  (peroxisome)
   Genes: YALI0D19140g or YALI0E15708g
   Evidence: PMID 11846793

38. malate dehydrogenase, peroxisomal (y000715), EC 1.1.1.37
   (S)-malate + NAD <-> H+ + NADH + oxaloacetate  (peroxisome)
   Genes: YALI0D16753g or YALI0E14190g
   Evidence: PMID 9175438
   Note: Reaction included due to bidirectional BLAST with S. cerevisiae gene, added by getModelFromHomology

39. tetrahydrofolate aminomethyltransferase (y001030), EC 1.4.4.2, 1.8.1.4, 2.1.2.10
   5,10-methenyl-THF + H2O -> 5-formyltetrahydrofolic acid + H+  (mitochondrion)
   Genes: YALI0E00242g and YALI0F02849g and YALI0D20768g and YALI0A09856g
   Note: Reaction included due to orthology and bidirectional BLAST with S. cerevisiae gene, added by getModelFromHomology, manual curated grRules

40. (R)-lactate:ferricytochrome-c 2-oxidoreductase (y000001), EC 1.1.2.4, 1.1.99.-
   (R)-lactate [cytoplasm] + 2 ferricytochrome c [mitochondrion] -> 2 ferrocytochrome c [mitochondrion] + pyruvate [cytoplasm]
   Genes: (YALI0C06446g and YALI0D09273g) or (YALI0E03212g and YALI0D09273g)
   Note: Reaction included due to orthology and bidirectional BLAST with S. cerevisiae gene, added by getModelFromHomology, manual curated grRules

41. glycine-cleavage complex (lipoamide) (y000504), EC 1.4.4.2, 1.8.1.4, 2.1.2.10
   H+ + L-glycine + lipoamide -> CO2 + S(8)-aminomethyldihydrolipoamide  (mitochondrion)
   Genes: YALI0E00242g and YALI0F02849g and YALI0D20768g and YALI0A09856g
   Note: Reaction included due to orthology and bidirectional BLAST with S. cerevisiae gene, added by getModelFromHomology, manual curated grRules

42. glycine-cleavage system (lipoamide) (y000509), EC 1.4.4.2, 1.8.1.4, 2.1.2.10
   S(8)-aminomethyldihydrolipoamide + THF -> 5,10-methylenetetrahydrofolate + ammonium + dihydrolipoamide  (mitochondrion)
   Genes: YALI0E00242g and YALI0F02849g and YALI0D20768g and YALI0A09856g
   Note: Reaction included due to orthology and bidirectional BLAST with S. cerevisiae gene, added by getModelFromHomology, manual curated grRules

43. glycine-cleavage complex (lipoamide) (y000505), EC 1.2.4.2, 1.4.4.2, 1.8.1.4, 2.1.2.10, 2.3.1.61
   dihydrolipoamide + NAD -> H+ + lipoamide + NADH  (mitochondrion)
   Genes: YALI0E00242g and YALI0F02849g and YALI0D20768g and YALI0A09856g
   Note: Reaction included due to orthology and bidirectional BLAST with S. cerevisiae gene, added by getModelFromHomology, manual curated grRules

44. oxoglutarate dehydrogenase (lipoamide) (y000832), EC 1.2.4.2, 1.8.1.4, 2.3.1.61
   2-oxoglutarate + H+ + lipoamide -> CO2 + S(8)-succinyldihydrolipoamide  (mitochondrion)
   Genes: YALI0E16929g and YALI0D20768g and YALI0E33517g
   Evidence: PMID 10224250
   Note: Reaction included due to bidirectional BLAST with S. cerevisiae gene, added by getModelFromHomology

45. oxoglutarate dehydrogenase (dihydrolipoamide S-succinyltransferase) (y000831), EC 1.2.4.2, 1.8.1.4, 2.3.1.61
   CoA + S(8)-succinyldihydrolipoamide -> dihydrolipoamide + succinyl-CoA  (mitochondrion)
   Genes: YALI0E16929g and YALI0D20768g and YALI0E33517g
   Evidence: PMID 2178788
   Note: Reaction included due to bidirectional BLAST with S. cerevisiae gene, added by getModelFromHomology

46. glycine-cleavage complex (lipoylprotein) (y000506), EC 1.4.4.2, 1.8.1.4, 2.1.2.10
   H+ + L-glycine + lipoylprotein -> CO2 + S(8)-aminomethyldihydrolipoylprotein  (mitochondrion)
   Genes: YALI0E00242g and YALI0F02849g and YALI0D20768g and YALI0A09856g
   Note: Reaction included due to orthology and bidirectional BLAST with S. cerevisiae gene, added by getModelFromHomology, manual curated grRules

47. glycine-cleavage complex (lipoylprotein) (y000507), EC 1.4.4.2, 1.8.1.4, 2.1.2.10
   S(8)-aminomethyldihydrolipoylprotein + THF -> 5,10-methylenetetrahydrofolate + ammonium + dihydrolipoylprotein  (mitochondrion)
   Genes: YALI0E00242g and YALI0F02849g and YALI0D20768g and YALI0A09856g
   Note: Reaction included due to orthology and bidirectional BLAST with S. cerevisiae gene, added by getModelFromHomology, manual curated grRules

48. glycine-cleavage complex (lipoylprotein) (y000508), EC 1.4.4.2, 1.8.1.4, 2.1.2.10
   dihydrolipoylprotein + NAD -> H+ + lipoylprotein + NADH  (mitochondrion)
   Genes: YALI0E00242g and YALI0F02849g and YALI0D20768g and YALI0A09856g
   Note: Reaction included due to orthology and bidirectional BLAST with S. cerevisiae gene, added by getModelFromHomology, manual curated grRules

49. hydroxyacylglutathione hydrolase (y000553), EC 3.1.2.6
   (R)-S-lactoylglutathione + H2O -> (R)-lactate + glutathione + H+  (cytoplasm)
   Genes: YALI0D06974g
   Note: Reaction included due to orthology and bidirectional BLAST with S. cerevisiae gene, added by getModelFromHomology

50. lactoylglutathione lyase (y000697), EC 4.4.1.5
   glutathione + methylglyoxal -> (R)-S-lactoylglutathione  (cytoplasm)
   Genes: YALI0E24057g
   Note: Reaction included due to orthology and bidirectional BLAST with S. cerevisiae gene, added by getModelFromHomology

Genes: YALI0C06446g, YALI0D09273g, YALI0E03212g, YALI0E21307g, YALI0B07447g, YALI0B08536g, YALI0E11099g, YALI0C11407g, YALI0E30591g, YALI0E30965g, YALI0F05962g, YALI0C03025g, YALI0D07942g, YALI0E00264g, YALI0F04444g, YALI0C06776g, YALI0E00242g, YALI0F02849g, YALI0D20768g, YALI0A09856g, YALI0F31075g, YALI0D06974g, YALI0B08052g, YALI0C20251g, YALI0D07062g, YALI0D07634g, YALI0D08778g, YALI0D11616g, YALI0D12386g, YALI0F09097g, YALI0F24937g, YALI0E24057g, YALI0D16753g, YALI0E14190g, YALI0D19140g, YALI0E15708g, YALI0E18634g, YALI0E16929g, YALI0E33517g, YALI0C16995g, YALI0C24101g, YALI0E07271g, YALI0E27005g, YALI0F20702g, YALI0B09845g, YALI0D23683g, YALI0F09185g